Cofactor and Prosthetic Group Biosynthesis in an organism or community that the file does not name
Subsystem of E. coli iJR904 (bioasp/meneco-pp), a genome-scale metabolic model of an organism or community that the file does not name. It holds 138 reactions.
The model file names no subsystems; reactions are grouped by the subsystem or pathway that their identifiers have in BiGG, VMH, KEGG or MetaCyc, so a group may be only a fragment of its pathway.

reaction | equation | compartment | EC | gene rule | PMID
4-amino-4-deoxychorismate synthase | Chorismate + gln-L -> glu-L + 4-amino-4-deoxychorismate | cytosol | 2.6.1.85 | - | -
4-aminobenzoate synthase | 4-amino-4-deoxychorismate -> Pyruvate + H+ + 4-Aminobenzoate | cytosol | 4.1.3.38 | - | -
Dihydropteroate synthase | 4-Aminobenzoate + 6-hydroxymethyl-dihydropterin pyrophosphate -> Diphosphate + Dihydropteroate | cytosol | 2.5.1.15 | - | -
Dihydrofolate synthase | ATP C10H12N5O13P3 + Dihydropteroate + glu-L -> ADP C10H12N5O10P2 + H+ + 7,8-Dihydrofolate + Phosphate | cytosol | 6.3.2.12, 6.3.2.17 | - | -
1-deoxy-D-xylulose 5-phosphate synthase | Glyceraldehyde 3-phosphate + H+ + Pyruvate -> CO2 + 1-deoxy-D-xylulose 5-phosphate | cytosol | 2.2.1.7 | - | -
Pyridoxine 5'-phosphate synthase | 1-deoxy-D-xylulose 5-phosphate + NAD+ + O-Phospho-4-hydroxy-L-threonine -> CO2 + H+ + 2 H2O + Phosphate + Pyridoxine 5'-phosphate + NADH | cytosol | - | - | -
Pyridoxine 5'-phosphate oxidase (anaerboic | NAD+ + Pyridoxine 5'-phosphate -> H+ + Pyridoxal 5'-phosphate + NADH | cytosol | - | - | -
D-alanine transaminase | ala-D + Pyridoxal 5'-phosphate -> Pyruvate + Pyridoxamine 5'-phosphate | cytosol | - | - | -
Hypothetical enyme | H2O + Pyridoxamine 5'-phosphate -> Pyridoxamine + Phosphate | cytosol | 3.1.3.74 | - | -
Pyridoxamine kinase | ATP C10H12N5O13P3 + Pyridoxamine -> Pyridoxamine 5'-phosphate + ADP C10H12N5O10P2 + H+ | cytosol | 2.7.1.35 | - | -
Pyridoxamine 5'-phosphate oxidase | H2O + O2 + Pyridoxamine 5'-phosphate -> Hydrogen peroxide + Pyridoxal 5'-phosphate + Ammonium | cytosol | 1.4.3.5 | - | -
Alanine transaminase | ala-L + Pyridoxal 5'-phosphate -> Pyruvate + Pyridoxamine 5'-phosphate | cytosol | - | - | -
Pyridoxal 5-phosphate phosphatase | H2O + Pyridoxal 5'-phosphate -> Pyridoxal + Phosphate | cytosol | 3.1.3.74 | - | -
Pyridoxal kinase | ATP C10H12N5O13P3 + Pyridoxal -> ADP C10H12N5O10P2 + H+ + Pyridoxal 5'-phosphate | cytosol | 2.7.1.35 | - | -
Pyridoxine 5'-phosphate oxidase | O2 + Pyridoxine 5'-phosphate -> Hydrogen peroxide + Pyridoxal 5'-phosphate | cytosol | 1.4.3.5 | - | -
Pyridoxine 5-phosphate phosphatase | H2O + Pyridoxine 5'-phosphate -> Pyridoxine + Phosphate | cytosol | 3.1.3.74 | - | -
Gamma-glutamylcysteine synthetase | ATP C10H12N5O13P3 + cys-L + glu-L -> ADP C10H12N5O10P2 + H+ + Gamma-L-Glutamyl-L-cysteine + Phosphate | cytosol | 6.3.2.2 | - | -
Glutamyl-tRNA synthetase | ATP C10H12N5O13P3 + glu-L + TRNA (Glu) -> Diphosphate + AMP C10H12N5O7P + L-Glutamyl-tRNA(Glu) | cytosol | 6.1.1, 6.1.1.17, 6.1.1.24 | - | -
Glutamyl-tRNA reductase | L-Glutamyl-tRNA(Glu) + H+ + NADPH -> L-Glutamate 1-semialdehyde + NADP+ + TRNA (Glu) | cytosol | 1.2.1.70 | - | -
Glutamate-1-semialdehyde aminotransferase | L-Glutamate 1-semialdehyde <-> 5-Amino-4-oxopentanoate | cytosol | 5.4.3.8 | - | -
Porphobilinogen synthase | 2 5-Amino-4-oxopentanoate -> H+ + 2 H2O + Porphobilinogen | cytosol | 4.2.1.24 | - | -
Hydroxymethylbilane synthase | H2O + 4 Porphobilinogen -> Hydroxymethylbilane + 4 Ammonium | cytosol | 2.5.1.61, 4.3.1.8 | - | -
Uroporphyrinogen-III synthase | Hydroxymethylbilane -> Uroporphyrinogen III + H2O | cytosol | 4.2.1.75 | - | -
O-Phospho-4-hydroxy-L-threonine:2-oxoglutarate aminotransferase | glu-L + 2-Oxo-3-hydroxy-4-phosphobutanoate <-> 2-Oxoglutarate + O-Phospho-4-hydroxy-L-threonine | cytosol | 2.6.1.52 | - | -
2-oxoglutarate decarboxylase | 2-Oxoglutarate + H+ + Thiamine diphosphate -> CO2 + Succinate semialdehyde-thiamin diphosphate anion | cytosol | 4.1.1.71 | - | -
2-succinyl-6-hydroxy-2,4-cyclohexadiene 1-carboxylate synthase | Isochorismate + Succinate semialdehyde-thiamin diphosphate anion -> Pyruvate + Thiamine diphosphate + 2-Succinyl-6-hydroxy-2,4-cyclohexadiene-1-carboxylate | cytosol | - | - | -
Thiamin pyrophosphatase | H2O + Thiamine diphosphate -> H+ + Thiamin monophosphate + Phosphate | cytosol | 3.6.1, 3.6.1.-, 3.6.1.15 | - | -
Thiamine-phosphate kinase | ATP C10H12N5O13P3 + Thiamin monophosphate -> ADP C10H12N5O10P2 + Thiamine diphosphate | cytosol | 2.7.4.16 | - | -
4-Hydroxy-L-threonine synthase | H2O + O-Phospho-4-hydroxy-L-threonine -> 4-Hydroxy-L-threonine + Phosphate | cytosol | 4.2.3, 4.2.3.1 | - | -
4-amino-2-methyl-5-phosphomethylpyrimidine synthetase | 5-amino-1-(5-phospho-D-ribosyl)imidazole + H2O + NAD+ -> 3 H+ + 4-Amino-2-methyl-5-phosphomethylpyrimidine + 2 Formate + NADH | cytosol | - | - | -
Phosphomethylpyrimidine kinase | 4-Amino-2-methyl-5-phosphomethylpyrimidine + ATP C10H12N5O13P3 -> ADP C10H12N5O10P2 + 2-Methyl-4-amino-5-hydroxymethylpyrimidine diphosphate | cytosol | 2.7.4.7 | - | -
2-Methyl-4-amino-5-hydroxymethylpyrimidine diphosphatase | 2-Methyl-4-amino-5-hydroxymethylpyrimidine diphosphate + H2O -> H+ + 4-Amino-2-methyl-5-phosphomethylpyrimidine + Phosphate | cytosol | - | - | -
Thiamine-phosphate diphosphorylase | 2-Methyl-4-amino-5-hydroxymethylpyrimidine diphosphate + 4-Methyl-5-(2-phosphoethyl)-thiazole + H+ -> Thiamin monophosphate + Diphosphate | cytosol | 2.5.1.3 | - | -
8-amino-7-oxononanoate synthase | ala-L + H+ + Pimeloyl-CoA <-> CO2 + CoA + 8-Amino-7-oxononanoate | cytosol | 2.3.1.47 | - | -
Adenosylmethionine-8-amino-7-oxononanoate transaminase | 8-Amino-7-oxononanoate + S-Adenosyl-L-methionine <-> 7,8-Diaminononanoate + S-Adenosyl-4-methylthio-2-oxobutanoate | cytosol | 2.6.1.62 | - | -
Aspartate 1-decarboxylase | asp-L + H+ -> CO2 + ala-B | cytosol | 4.1.1.11, 4.1.1.15 | - | -
Pantothenate synthase | ala-B + ATP C10H12N5O13P3 + (R)-Pantoate -> H+ + Diphosphate + AMP C10H12N5O7P + (R)-Pantothenate | cytosol | 6.3.2.1 | - | -
Pantothenate kinase | ATP C10H12N5O13P3 + (R)-Pantothenate -> ADP C10H12N5O10P2 + H+ + D-4'-Phosphopantothenate | cytosol | 2.7.1.33 | - | -
Phosphopantothenate-cysteine ligase | D-4'-Phosphopantothenate + CTP C9H12N3O14P3 + cys-L -> H+ + N-((R)-4-Phosphopantothenoyl)-L-cysteine + Diphosphate + CMP C9H12N3O8P | cytosol | 6.3.2.5 | - | -
Phosphopantothenoylcysteine decarboxylase | N-((R)-4-Phosphopantothenoyl)-L-cysteine + H+ -> CO2 + Pantetheine 4'-phosphate | cytosol | 4.1.1.36 | - | -
Pantetheine-phosphate adenylyltransferase | ATP C10H12N5O13P3 + H+ + Pantetheine 4'-phosphate -> Dephospho-CoA + Diphosphate | cytosol | 2.7.7.3 | - | -
Dephospho-CoA kinase | ATP C10H12N5O13P3 + Dephospho-CoA -> ADP C10H12N5O10P2 + H+ + CoA | cytosol | 2.7.1.24 | - | -
L-aspartate oxidase | asp-L + Ubiquinone-8 -> H+ + Iminoaspartate + Ubiquinol-8 | cytosol | - | - | -
L-aspartate oxidase | asp-L + Menaquinone 8 -> H+ + Menaquinol 8 + Iminoaspartate | cytosol | - | - | -
L-aspartate oxidase | asp-L + Fumarate -> Succinate + H+ + Iminoaspartate | cytosol | 1.5.99 | - | -
L-aspartate oxidase | asp-L + O2 -> H+ + Hydrogen peroxide + Iminoaspartate | cytosol | 1.4.3.16 | - | -
Biotin sulfoxide reductase | D-biotin d-sulfoxide + H+ + NADH -> H2O + Biotin + NAD+ | cytosol | - | - | -
Biotin sulfoxide reductase | D-biotin d-sulfoxide + H+ + NADPH -> NADP+ + H2O + Biotin | cytosol | 1.-.-.- | - | -
Biotin synthase | S-Adenosyl-L-methionine + Dethiobiotin + Sulfur -> H+ + Biotin + dad-5 + met-L | cytosol | 2.8.1.6 | - | -
5'-deoxyadenosine nuclosidase | dad-5 + H2O -> 5'-deoxyribose + Adenine | cytosol | - | - | -
Cobinamide adenyltransferase | ATP C10H12N5O13P3 + Cobinamide + H+ <-> Adenosyl cobinamide + Inorganic triphosphate | cytosol | 2.5.1.17 | - | -
Adenosyl cobinamide kinase | Adenosyl cobinamide + ATP C10H12N5O13P3 -> ADP C10H12N5O10P2 + H+ + Adenosyl cobinamide phosphate | cytosol | 2.7.1.156 | - | -
Adenosyl cobinamide phosphate guanyltransferase | Adenosyl cobinamide phosphate + GTP C10H12N5O14P3 + H+ -> Adenosine-GDP-cobinamide + Diphosphate | cytosol | 2.7.7.62 | - | -
Adenosylcobalamin 5'-phosphate synthase | Adenosine-GDP-cobinamide + N1-(alpha-D-ribosyl)-5,6-dimethylbenzimidazole -> H+ + GMP C10H12N5O8P + Adenosylcobalamin | cytosol | 2.7.8.26 | - | -
Cob(I)alamin adenosyltransferase | ATP C10H12N5O13P3 + Cob(I)alamin + H+ <-> Adenosylcobalamin + Inorganic triphosphate | cytosol | 2.5.1.17 | - | -
Chorismate pyruvate lyase | Chorismate -> Pyruvate + 4-Hydroxybenzoate | cytosol | 4.1.3.40 | - | -
Hydroxybenzoate octaprenyltransferase | 4-Hydroxybenzoate + All-trans-Octaprenyl diphosphate -> 3-Octaprenyl-4-hydroxybenzoate + Diphosphate | cytosol | 2.5.1.39 | - | -
Octaprenyl-hydroxybenzoate decarboxylase | 3-Octaprenyl-4-hydroxybenzoate + H+ -> CO2 + 2-Octaprenylphenol | cytosol | 4.1.1.98 | - | -
2-Octaprenylphenol hydroxylase | 2-Octaprenylphenol + 0.5 O2 -> 2-Octaprenyl-6-hydroxyphenol | cytosol | - | - | -
2-octaprenyl-6-hydroxyphenol methylase | 2-Octaprenyl-6-hydroxyphenol + S-Adenosyl-L-methionine -> H+ + 2-Octaprenyl-6-methoxyphenol + S-Adenosyl-L-homocysteine | cytosol | 2.1.1.222 | - | -
2-octaprenyl-6-methoxyphenol hydroxylase | 2-Octaprenyl-6-methoxyphenol + 0.5 O2 -> 2-Octaprenyl-6-methoxy-1,4-benzoquinol | cytosol | - | - | -
2-Octaprenyl-6-methoxy-benzoquinol methylase | 2-Octaprenyl-6-methoxy-1,4-benzoquinol + S-Adenosyl-L-methionine -> H+ + 2-Octaprenyl-3-methyl-6-methoxy- 1,4-benzoquinol + S-Adenosyl-L-homocysteine | cytosol | 2.1.1.201 | - | -
2-Octaprenyl-3-methyl-6-methoxy-1,4-benzoquinol hydroxylase (anaerobic) | 2-Octaprenyl-3-methyl-6-methoxy- 1,4-benzoquinol + 2 ATP C10H12N5O13P3 + 3 H2O + NAD+ -> 2 ADP C10H12N5O10P2 + 3 H+ + 2-Octaprenyl-3-methyl-5-hydroxy-6-methoxy-1,4-benzoquinol + 2 Phosphate + NADH | cytosol | - | - | -
3-Dimethylubiquinonol 3-methyltransferase | 2-Octaprenyl-3-methyl-5-hydroxy-6-methoxy-1,4-benzoquinol + S-Adenosyl-L-methionine -> H+ + Ubiquinol-8 + S-Adenosyl-L-homocysteine | cytosol | 2.1.1.64 | - | -
2-octaprenyl-6-methoxyphenol hydroxylase (anaerobic) | 2-Octaprenyl-6-methoxyphenol + 2 ATP C10H12N5O13P3 + 3 H2O + NAD+ -> 2 ADP C10H12N5O10P2 + 3 H+ + 2-Octaprenyl-6-methoxy-1,4-benzoquinol + 2 Phosphate + NADH | cytosol | - | - | -
2-Octaprenylphenol hydroxylase (anaerobic) | 2-Octaprenylphenol + 2 ATP C10H12N5O13P3 + 3 H2O + NAD+ -> 2 ADP C10H12N5O10P2 + 3 H+ + 2 Phosphate + 2-Octaprenyl-6-hydroxyphenol + NADH | cytosol | - | - | -
Coproporphyrinogen oxidase (O2 required) | Coproporphyrinogen III + 2 H+ + O2 -> 2 CO2 + 2 H2O + Protoporphyrinogen IX | cytosol | 1.3.3.3 | - | -
Protoporphyrinogen oxidase (aerobic) | 1.5 O2 + Protoporphyrinogen IX -> 3 H2O + Protoporphyrin | cytosol | 1.3.3.4 | - | -
Ferrochelatase | Fe2+ + Protoporphyrin -> 2 H+ + Protoheme C34H30FeN4O4 | cytosol | 4.99.1.1 | - | -
Heme O synthase | Farnesyl diphosphate + H2O + Protoheme C34H30FeN4O4 -> Diphosphate + Heme O C49H56FeN4O5 | cytosol | 2.5.1.- | - | -
Protoporphyrinogen oxidase (anaerobic) | 3 Fumarate + Protoporphyrinogen IX -> 3 Succinate + Protoporphyrin | cytosol | 1.3.3.4 | - | -
Oxygen Independent coproporphyrinogen-III oxidase | 2 S-Adenosyl-L-methionine + Coproporphyrinogen III -> 2 CO2 + 2 dad-5 + Protoporphyrinogen IX + 2 met-L | cytosol | 1.3.98.3, 1.3.99.22 | - | -
3,4-Dihydroxy-2-butanone-4-phosphate synthase | ru5p-D -> H+ + 3,4-dihydroxy-2-butanone 4-phosphate + Formate | cytosol | 4.1.99.12 | - | -
Riboflavin synthase | 4-(1-D-Ribitylamino)-5-aminouracil + 3,4-dihydroxy-2-butanone 4-phosphate -> 6,7-Dimethyl-8-(1-D-ribityl)lumazine + 2 H2O + Phosphate | cytosol | 2.5.1.78, 2.5.1.9 | - | -
Riboflavin synthase | 2 6,7-Dimethyl-8-(1-D-ribityl)lumazine -> 4-(1-D-Ribitylamino)-5-aminouracil + Riboflavin C17H20N4O6 | cytosol | 2.5.1.9 | - | -
Flavin reductase | H+ + NADPH + Riboflavin C17H20N4O6 -> NADP+ + Reduced riboflavin | cytosol | 1.5.1.30, 1.5.1.41 | - | -
Flavin reductase (NAD) | H+ + NADH + Riboflavin C17H20N4O6 -> Reduced riboflavin + NAD+ | cytosol | 1.5.1.36, 1.5.1.41 | - | -
Riboflavin kinase | ATP C10H12N5O13P3 + Riboflavin C17H20N4O6 -> ADP C10H12N5O10P2 + H+ + FMN C17H19N4O9P | cytosol | 2.7.1.26 | - | -
FMN adenylyltransferase | ATP C10H12N5O13P3 + FMN C17H19N4O9P + H+ -> Diphosphate + FAD | cytosol | 2.7.7.2 | - | -
FMN reductase | FMN C17H19N4O9P + H+ + NADH -> Reduced FMN + NAD+ | cytosol | 1.5.1.-, 1.5.1.36, 1.5.1.39 | - | -
FMN reductase | FMN C17H19N4O9P + H+ + NADPH -> NADP+ + Reduced FMN | cytosol | 1.5.1.-, 1.5.1.38, 1.5.1.39 | - | -
2,3-dihydroxybenzoylserine hydrolase | 2,3-dihydroxybenzoylserine + H2O -> 2,3-Dihydroxybenzoate + ser-L | cytosol | - | - | -
2,3-dihydro-2,3-dihydroxybenzoate dehydrogenase | 2,3-Dihydro-2,3-dihydroxybenzoate + NAD+ <-> H+ + 2,3-Dihydroxybenzoate + NADH | cytosol | 1.3.1.28 | - | -
2,3-dihydroxybenzoate adenylate synthase | 2,3-Dihydroxybenzoate + ATP C10H12N5O13P3 + H+ -> Diphosphate + (2,3-Dihydroxybenzoyl)adenylate | cytosol | 2.7.7.58 | - | -
Enterochelin synthase | 3 (2,3-Dihydroxybenzoyl)adenylate + 3 L-seryl-AMP -> 9 H+ + Enterochelin + 6 AMP C10H12N5O7P | cytosol | - | - | -
(L-seryl)adenylate synthase | ATP C10H12N5O13P3 + H+ + ser-L <-> L-seryl-AMP + Diphosphate | cytosol | - | - | -
Diaminohydroxyphosphoribosylaminopryrimidine deaminase (25drapp) | 2,5-Diamino-6-(ribosylamino)-4-(3H)-pyrimidinone 5'-phosphate + H2O + H+ -> 5-Amino-6-(5'-phosphoribosylamino)uracil + Ammonium | cytosol | 3.5.4.26 | - | -
5-amino-6-(5-phosphoribosylamino)uracil reductase | 5-Amino-6-(5'-phosphoribosylamino)uracil + H+ + NADPH -> NADP+ + 5-Amino-6-(5'-phosphoribitylamino)uracil | cytosol | 1.1.1.193 | - | -
Pyrimidine phosphatase | 5-Amino-6-(5'-phosphoribitylamino)uracil + H2O -> 4-(1-D-Ribitylamino)-5-aminouracil + Phosphate | cytosol | 3.1.3.-, 3.1.3.104 | - | -
Dihydroneopterin triphosphate pyrophosphatase | 2-Amino-4-hydroxy-6-(erythro-1,2,3-trihydroxypropyl)dihydropteridine triphosphate + H2O -> Dihydroneopterin monophosphate + H+ + Diphosphate | cytosol | 3.6.1.67 | - | -
Dihydroneopterin monophosphate dephosphorylase | Dihydroneopterin monophosphate + H2O -> Phosphate + Dihydroneopterin | cytosol | 3.6.1, 3.6.1.- | - | -
1-Deoxy-D-xylulose kinase | ATP C10H12N5O13P3 + 1-deoxy-D-xylulose -> ADP C10H12N5O10P2 + H+ + 1-deoxy-D-xylulose 5-phosphate | cytosol | 2.7.1 | - | -
Erythrose 4-phosphate dehydrogenase | D-Erythrose 4-phosphate + H2O + NAD+ <-> 2 H+ + 4-Phospho-D-erythronate + NADH | cytosol | 1.2.1.72 | - | -
Erythronate 4-phosphate (4per) dehydrogenase | 4-Phospho-D-erythronate + NAD+ <-> 2-Oxo-3-hydroxy-4-phosphobutanoate + H+ + NADH | cytosol | 1.1.1.290 | - | -
FAD reductase | FAD + H+ + NADH -> FADH2 + NAD+ | cytosol | 1.5.1.36, 1.5.1.37, 1.5.1.45 | - | -
Fe(III) reduction | FADH2 + 2 Iron (Fe3+) -> 2 H+ + 2 Fe2+ + FAD | cytosol | - | - | -
Sirohydrochlorin ferrochelatase | Fe2+ + Sirohydrochlorin -> 3 H+ + Siroheme C42H36FeN4O16 | cytosol | 4.99.1.4 | - | -
GDP diphosphokinase | ATP C10H12N5O13P3 + GDP C10H12N5O11P2 -> Guanosine 3',5'-bis(diphosphate) + H+ + AMP C10H12N5O7P | cytosol | 2.7.6.5 | - | -
Guanosine-3',5'-bis(diphosphate) 3'-diphosphatase | H2O + Guanosine 3',5'-bis(diphosphate) -> Diphosphate + GDP C10H12N5O11P2 | cytosol | 3.1.7.2 | - | -
Glutathione oxidoreductase | Oxidized glutathione + H+ + NADPH <-> 2 Reduced glutathione + NADP+ | cytosol | 1.8.1.7 | - | -
Formaldehyde glutathione ligase (spontaneous) | Formaldehyde + Reduced glutathione <-> Hydroxymethylglutathione | cytosol | 4.4.1.22 | - | -
Formaldehyde dehydrogenase | Hydroxymethylglutathione + NAD+ <-> H+ + S-Formylglutathione + NADH | cytosol | 1.1.1, 1.1.1.284 | - | -
S-Formylglutathione hydralase | S-Formylglutathione + H2O -> Reduced glutathione + H+ + Formate | cytosol | 3.1.2.12 | - | -
Glutathione hydralase (periplasmic) | Reduced glutathione + H2O -> glu-L + Cys Gly C5H10N2O3S | periplasm | 3.4.19, 3.4.19.13 | - | -
GTP diphosphokinase | ATP C10H12N5O13P3 + GTP C10H12N5O14P3 -> H+ + AMP C10H12N5O7P + Guanosine 3'-diphosphate 5'-triphosphate | cytosol | 2.7.6.5 | - | -
Guanosine-5'-triphosphate,3'-diphosphate diphosphatase | Guanosine 3'-diphosphate 5'-triphosphate + H2O -> Guanosine 3',5'-bis(diphosphate) + H+ + Phosphate | cytosol | 3.6.1.11, 3.6.1.40 | - | -
Hydroxyethylthiazole kinase | 4-Methyl-5-(2-hydroxyethyl)-thiazole + ATP C10H12N5O13P3 -> ADP C10H12N5O10P2 + H+ + 4-Methyl-5-(2-phosphoethyl)-thiazole | cytosol | 2.7.1.50 | - | -
Hydroxymethylpyrimidine kinase (ATP) | 4-Amino-5-hydroxymethyl-2-methylpyrimidine + ATP C10H12N5O13P3 -> ADP C10H12N5O10P2 + H+ + 4-Amino-2-methyl-5-phosphomethylpyrimidine | cytosol | 2.7.1.49 | - | -
6-hydroxymethyl-dihydropterin pyrophosphokinase | 6-hydroxymethyl dihydropterin + ATP C10H12N5O13P3 -> H+ + AMP C10H12N5O7P + 6-hydroxymethyl-dihydropterin pyrophosphate | cytosol | 2.7.6.3 | - | -
Isochorismate synthase | Chorismate <-> Isochorismate | cytosol | 5.4.4.2 | - | -
Isochorismatase | H2O + Isochorismate -> Pyruvate + 2,3-Dihydro-2,3-dihydroxybenzoate | cytosol | 3.3.2.1 | - | -
2C-methyl-D-erythritol 2,4 cyclodiphosphate dehydratase | 2-C-methyl-D-erythritol 2,4-cyclodiphosphate + NADH -> H2O + 1-hydroxy-2-methyl-2-(E)-butenyl 4-diphosphate + NAD+ | cytosol | - | - | -
1-hydroxy-2-methyl-2-(E)-butenyl 4-diphosphate reductase (dmpp) | 1-hydroxy-2-methyl-2-(E)-butenyl 4-diphosphate + H+ + NADH -> Dimethylallyl diphosphate + H2O + NAD+ | cytosol | 1.17.1.2 | - | -
Dimethylallyltranstransferase | Dimethylallyl diphosphate + Isopentenyl diphosphate -> Diphosphate + Geranyl diphosphate | cytosol | 2.5.1.1 | - | -
Geranyltranstransferase | Geranyl diphosphate + Isopentenyl diphosphate -> Farnesyl diphosphate + Diphosphate | cytosol | 2.5.1.10 | - | -
Undecaprenyl diphosphate synthase | Farnesyl diphosphate + 8 Isopentenyl diphosphate -> Undecaprenyl diphosphate + 8 Diphosphate | cytosol | 2.5.1, 2.5.1.31, 2.5.1. | - | -
Isopentenyl-diphosphate D-isomerase | Isopentenyl diphosphate <-> Dimethylallyl diphosphate | cytosol | 5.3.3.2 | - | -
1-hydroxy-2-methyl-2-(E)-butenyl 4-diphosphate reductase (ipdp) | 1-hydroxy-2-methyl-2-(E)-butenyl 4-diphosphate + H+ + NADH -> H2O + Isopentenyl diphosphate + NAD+ | cytosol | 1.17.1.2 | - | -
2-C-methyl-D-erythritol 4-phosphate cytidylyltransferase | 2-C-methyl-D-erythritol 4-phosphate + CTP C9H12N3O14P3 + H+ -> 4-(cytidine 5'-diphospho)-2-C-methyl-D-erythritol + Diphosphate | cytosol | 2.7.7.60 | - | -
4-(cytidine 5'-diphospho)-2-C-methyl-D-erythritol kinase | 4-(cytidine 5'-diphospho)-2-C-methyl-D-erythritol + ATP C10H12N5O13P3 -> ADP C10H12N5O10P2 + H+ + 2-phospho-4-(cytidine 5'-diphospho)-2-C-methyl-D-erythritol | cytosol | 2.7.1.148 | - | -
NAD diphosphatase | H2O + NAD+ -> NMN C11H14N2O8P + 2 H+ + AMP C10H12N5O7P | cytosol | 3.6.1.22, 3.6.1.9 | - | -
Nicotinamide-nucleotide amidase | H2O + NMN C11H14N2O8P -> Ammonium + Nicotinate D-ribonucleotide | cytosol | 3.5.1.42 | - | -
Nicotinate-nucleotide dimethylbenzimidazole phosphoribosyltransferase | 5,6-Dimethylbenzimidazole + Nicotinate D-ribonucleotide -> H+ + Nicotinate + N1-(5-Phospho-alpha-D-ribosyl)-5,6-dimethylbenzimidazole | cytosol | 2.4.2.21 | - | -
Alpha-ribazole 5-phosphate phosphatase | N1-(5-Phospho-alpha-D-ribosyl)-5,6-dimethylbenzimidazole + H2O -> N1-(alpha-D-ribosyl)-5,6-dimethylbenzimidazole + Phosphate | cytosol | 3.1.3.73 | - | -
Nicotinic acid mononucleotide pyrophosphorylase | ATP C10H12N5O13P3 + H2O + Nicotinate + 5-Phospho-alpha-D-ribose 1-diphosphate -> ADP C10H12N5O10P2 + Diphosphate + Phosphate + Nicotinate D-ribonucleotide | cytosol | 6.3.4.21 | - | -
NMN nucleosidase | H2O + NMN C11H14N2O8P -> H+ + Alpha-D-Ribose 5-phosphate + Nicotinamide | cytosol | 3.2.2.14 | - | -
Nicotinamidase | H2O + Nicotinamide -> Nicotinate + Ammonium | cytosol | 3.5.1.19 | - | -
NAD kinase | ATP C10H12N5O13P3 + NAD+ -> ADP C10H12N5O10P2 + NADP+ + H+ | cytosol | 2.7.1.23 | - | -
NAD nucleosidase | H2O + NAD+ -> H+ + Nicotinamide + ADPribose C15H21N5O14P2 | cytosol | 3.2.2.5, 3.2.2.6, 3.5.1.- | - | -
NADP phosphatase | H2O + NADP+ -> Phosphate + NAD+ | cytosol | 3.1.3.-, 3.1.3.1, 3.1.3.2 | - | -
NAD synthase (nh3) | ATP C10H12N5O13P3 + Deamino-NAD+ + Ammonium -> H+ + Diphosphate + NAD+ + AMP C10H12N5O7P | cytosol | 6.3.1.5, 6.3.5.1 | - | -
Nicotinate-nucleotide diphosphorylase (carboxylating) | 2 H+ + 5-Phospho-alpha-D-ribose 1-diphosphate + Quinolinate -> CO2 + Diphosphate + Nicotinate D-ribonucleotide | cytosol | 2.4.2.19 | - | -
Sirohydrochlorin dehydrogenase (NAD) | Dihydrosirohydrochlorin + NAD+ -> H+ + Sirohydrochlorin + NADH | cytosol | 1.3.1.76 | - | -
O-succinylbenzoate-CoA ligase | ATP C10H12N5O13P3 + CoA + O-Succinylbenzoate -> O-Succinylbenzoyl-CoA + Diphosphate + AMP C10H12N5O7P | cytosol | 6.2.1.26 | - | -
Naphthoate synthase | O-Succinylbenzoyl-CoA -> 1,4-Dihydroxy-2-naphthoate + CoA | cytosol | 4.1.3.36 | - | -
1,4-dihydroxy-2-naphthoate octaprenyltransferase | 1,4-Dihydroxy-2-naphthoate + H+ + All-trans-Octaprenyl diphosphate -> CO2 + 2-Demethylmenaquinol 8 + Diphosphate | cytosol | 2.5.1.74 | - | -
S-adenosylmethione:2-demthylmenaquinole methyltransferase (menaquinone 8) | 2-Demethylmenaquinol 8 + S-Adenosyl-L-methionine -> H+ + Menaquinol 8 + S-Adenosyl-L-homocysteine | cytosol | 2.1.1.163 | - | -
Thiamine kinase | ATP C10H12N5O13P3 + Thiamin -> ADP C10H12N5O10P2 + H+ + Thiamin monophosphate | cytosol | 2.7.1.89 | - | -